Cardiolipin Biosynthesis CL(16:0/16:1(9Z)/16:1(9Z)/18:2(9Z,11Z)) (SMP0223651)

Organism: Homo sapiens
Category: Metabolic

Summary
Cardiolipin (CL) is an important component of the inner mitochondrial membrane where it constitutes about 20% of the total lipid composition. It is essential for the optimal function of numerous enzymes that are involved in mitochondrial energy metabolism (Wikipedia). Cardiolipin biosynthesis occurs mainly in the mitochondria, but there also exists an alternative synthesis route for CDP-diacylglycerol that takes place in the endoplasmic reticulum. This second route may supplement this pathway. All membrane-localized enzymes are coloured dark green in the image. First, dihydroxyacetone phosphate (or glycerone phosphate) from glycolysis is used by the cytosolic enzyme glycerol-3-phosphate dehydrogenase [NAD(+)] to synthesize sn-glycerol 3-phosphate. Second, the mitochondrial outer membrane enzyme glycerol-3-phosphate acyltransferase esterifies an acyl-group to the sn-1 position of sn-glycerol 3-phosphate to form 1-acyl-sn-glycerol 3-phosphate (lysophosphatidic acid or LPA). Third, the enzyme 1-acyl-sn-glycerol-3-phosphate acyltransferase converts LPA into phosphatidic acid (PA or 1,2-diacyl-sn-glycerol 3-phosphate) by esterifying an acyl-group to the sn-2 position of the glycerol backbone. PA is then transferred to the inner mitochondrial membrane to continue cardiolipin synthesis. Fourth, magnesium-dependent phosphatidate cytidylyltransferase catalyzes the conversion of PA into CDP-diacylglycerol. Fifth, CDP-diacylglycerol--glycerol-3-phosphate 3-phosphatidyltransferase synthesizes phosphatidylglycerophosphate (PGP). Sixth, phosphatidylglycerophosphatase and protein-tyrosine phosphatase dephosphorylates PGP to form phosphatidylglycerol (PG). Last, cardiolipin synthase catalyzes the synthesis of cardiolipin by transferring a phosphatidyl group from a second CDP-diacylglycerol to PG. It requires a divalent metal cation cofactor.

Reactions among these elements
1. Dihydroxyacetone phosphate + NADH => Glycerol 3-phosphate + NAD; enzyme: Glycerol-3-phosphate dehydrogenase [NAD(+)], cytoplasmic (GPD1)

Proteins
Glycerol-3-phosphate dehydrogenase [NAD(+)], cytoplasmic (GPD1, P21695); 1-Acyl-sn-glycerol-3-phosphate acyltransferase epsilon (AGPAT5, Q9NUQ2); Phosphatidate cytidylyltransferase 2 (CDS2, O95674); CDP-diacylglycerol--glycerol-3-phosphate 3-phosphatidyltransferase, mitochondrial (PGS1, Q32NB8); Phosphatidylglycerophosphatase and protein-tyrosine phosphatase 1 (PTPMT1, Q8WUK0); Cardiolipin synthase (CRLS1, Q9UJA2); Glycerol-3-phosphate acyltransferase

Genes in the diagram
GPAM

Metabolites
CDP-DG(14:0/14:0); CDP-DG(16:0/14:0); Coenzyme A; Cytidine monophosphate; Cytidine triphosphate; Dihydroxyacetone phosphate; Glycerol 3-phosphate; Hydrogen Ion; LysoPA(16:0/0:0); NAD; NADH; Oleoyl-CoA; PA(16:0/14:0); PG(16:0/16:0); PGP(16:0/14:0); Phosphate; Pyrophosphate; Tetradecanoyl-CoA ; Water

References
PMID 16678169, PMID 21173190, PMID 22409430, PMID 18238778, PMID 16460752, PMID 24549054, PMID 7772607, PMID 14702039, PMID 17974005